# Biosynthesis of secondary metabolites - Microchaete diplosiphon (part 3 of 3)
KEGG pathway mdp01110
Organism: Microchaete diplosiphon (Prokaryotes > Bacteria > Cyanobacteriota > Microchaete)
The steps and any description are KEGG's general ones. This genome's genes are matched to them by orthology.
Only part of this genome's gene assignments is listed here.

[Further reactions]
* Ammonia <=> L-Glutamine. L-Glutamine + H2O <=> L-Glutamate + Ammonia (R00256, EC 3.5.1.2, 6.3.5.5). Catalysed by glutaminase: NIES3275_08300, NIES3275_13680; carbamoyl-phosphate synthase large subunit: carB; carbamoyl-phosphate synthase small subunit: NIES3275_74300; phosphoribosylformylglycinamidine synthase subunit PurQ / glutaminase: NIES3275_74450.
* L-Proline <=> (S)-1-Pyrroline-5-carboxylate. L-Proline + NAD+ <=> (S)-1-Pyrroline-5-carboxylate + NADH + H+ (R01248, EC 1.5.1.2). Catalysed by pyrroline-5-carboxylate reductase: NIES3275_24050.
* L-Proline <=> (S)-1-Pyrroline-5-carboxylate. L-Proline + NADP+ <=> (S)-1-Pyrroline-5-carboxylate + NADPH + H+ (R01251, EC 1.5.1.2). Catalysed by pyrroline-5-carboxylate reductase: NIES3275_24050.
* L-Proline <=> (S)-1-Pyrroline-5-carboxylate. L-Proline + Quinone <=> (S)-1-Pyrroline-5-carboxylate + Hydroquinone (R01253, EC 1.5.5.2). Catalysed by RHH-type transcriptional regulator, proline utilization regulon repressor / proline dehydrogenase / delta 1-pyrroline-5-carboxylate dehydrogenase: NIES3275_69780.
* ATP + Glycerol <=> ADP + sn-Glycerol 3-phosphate (R00847, EC 2.7.1.30). Catalysed by glycerol kinase: glpK (NIES3275_17330).
* Links 1-Acylglycerol and Glycerol. 1-Acylglycerol + H2O <=> Glycerol + Fatty acid (R01351, EC 3.1.1.23). Catalysed by acylglycerol lipase: NIES3275_51150.
* Links D-Glyceraldehyde and D-Glycerate. D-Glyceraldehyde + NAD+ + H2O <=> D-Glycerate + NADH + H+ (R01752, EC 1.2.1.3). Catalysed by aldehyde dehydrogenase (NAD+): NIES3275_29570.
* Links Triacylglycerol and 1,2-Diacyl-sn-glycerol. Triacylglycerol + H2O <=> 1,2-Diacyl-sn-glycerol + Fatty acid (R02250, EC 3.1.1.3). Catalysed by triacylglycerol lipase: NIES3275_52590.
* Phosphatidate <=> CDP-diacylglycerol. CTP + Phosphatidate <=> Diphosphate + CDP-diacylglycerol (R01799, EC 2.7.7.41). Catalysed by phosphatidate cytidylyltransferase: NIES3275_37290.
* Phosphatidate <=> 1-Acyl-sn-glycerol 3-phosphate. Phosphatidate + CoA <=> 1-Acyl-sn-glycerol 3-phosphate + Acyl-CoA (R02241, EC 2.3.1.51). Catalysed by 1-acyl-sn-glycerol-3-phosphate acyltransferase: NIES3275_60130.
* 1,2-Diacyl-sn-glycerol <=> Phosphatidate. ATP + 1,2-Diacyl-sn-glycerol <=> ADP + Phosphatidate (R02240, EC 2.7.1.107). Catalysed by diacylglycerol kinase (ATP): NIES3275_25420.
* Links Triacylglycerol and 1,2-Diacyl-sn-glycerol. Triacylglycerol + CoA <=> 1,2-Diacyl-sn-glycerol + Acyl-CoA (R02251, EC 2.3.1.20). Catalysed by diacylglycerol/phytol O-acyltransferase: NIES3275_28540, NIES3275_45640.
* ADP <=> ATP. ATP + NDP <=> ADP + Nucleoside triphosphate (R00331, EC 2.7.4.6). Catalysed by nucleoside-diphosphate kinase: NIES3275_63900.
* L-Ornithine <=> L-Glutamate 5-semialdehyde. L-Ornithine + 2-Oxoglutarate <=> L-Glutamate 5-semialdehyde + L-Glutamate (R00667, EC 2.6.1.13). Catalysed by ornithine--oxo-acid transaminase: NIES3275_57540.
* L-Glutamate 5-semialdehyde <=> L-Glutamyl 5-phosphate. L-Glutamate 5-semialdehyde + Orthophosphate + NADP+ <=> L-Glutamyl 5-phosphate + NADPH + H+ (R03313, EC 1.2.1.41). Catalysed by glutamate-5-semialdehyde dehydrogenase: NIES3275_25130, NIES3275_51860.
* N-Acetyl-L-glutamate 5-semialdehyde <=> N-Acetyl-L-glutamate 5-phosphate. N-Acetyl-L-glutamate 5-semialdehyde + Orthophosphate + NADP+ <=> N-Acetyl-L-glutamate 5-phosphate + NADPH + H+ (R03443, EC 1.2.1.38). Catalysed by N-acetyl-gamma-glutamyl-phosphate reductase: NIES3275_50660.
* N-Methylputrescine <=> 1-Methylpyrrolinium. N-Methylputrescine + Oxygen + H+ <=> 1-Methylpyrrolinium + Hydrogen peroxide + Ammonia (R04027, EC 1.4.3.21). Catalysed by primary-amine oxidase: tynA.
* L-Ornithine <=> L-Proline. L-Ornithine <=> L-Proline + Ammonia (R00671, EC 4.3.1.12). Catalysed by arginine dihydrolase / ornithine cyclodeaminase: NIES3275_60480.
* sn-Glycerol 3-phosphate <=> Glycerone phosphate. sn-Glycerol 3-phosphate + NAD+ <=> Glycerone phosphate + NADH + H+ (R00842, EC 1.1.1.94). Catalysed by glycerol-3-phosphate dehydrogenase (NAD(P)+): NIES3275_20390.
* sn-Glycerol 3-phosphate <=> Glycerone phosphate. sn-Glycerol 3-phosphate + NADP+ <=> Glycerone phosphate + NADPH + H+ (R00844, EC 1.1.1.94). Catalysed by glycerol-3-phosphate dehydrogenase (NAD(P)+): NIES3275_20390.
* sn-Glycerol 3-phosphate <=> 1-Acyl-sn-glycerol 3-phosphate. Acyl phosphate + sn-Glycerol 3-phosphate <=> 1-Acyl-sn-glycerol 3-phosphate + Orthophosphate (R12241, EC 2.3.1.275). Catalysed by acyl phosphate:glycerol-3-phosphate acyltransferase: NIES3275_62390.
* D-Ribulose 5-phosphate <=> D-Xylulose 5-phosphate (R01529, EC 5.1.3.1). Catalysed by ribulose-phosphate 3-epimerase: NIES3275_28840.
* 2-Polyprenyl-6-methoxyphenol <=> 2-Polyprenyl-6-methoxy-1,4-benzoquinone. 2-Polyprenyl-6-methoxyphenol + Oxygen <=> 2-Polyprenyl-6-methoxy-1,4-benzoquinone + H2O (R08773, EC 1.14.13.-). Catalysed by 2-octaprenyl-6-methoxyphenol hydroxylase: NIES3275_36070.
* D-Fructose 6-phosphate <=> D-Fructose 1,6-bisphosphate. ATP + D-Fructose 6-phosphate <=> ADP + D-Fructose 1,6-bisphosphate (R00756, EC 2.7.1.11). Catalysed by ATP-dependent phosphofructokinase / diphosphate-dependent phosphofructokinase: NIES3275_01070, NIES3275_74660.
* D-Fructose 1,6-bisphosphate <=> Glycerone phosphate + D-Glyceraldehyde 3-phosphate (R01068, EC 4.1.2.13). Catalysed by fructose-bisphosphate aldolase, class II: NIES3275_19080; fructose-bisphosphate aldolase, class I: NIES3275_02870.
* D-Glyceraldehyde 3-phosphate <=> Glycerone phosphate (R01015, EC 5.3.1.1). Catalysed by triosephosphate isomerase (TIM): NIES3275_54720.
* D-Glyceraldehyde 3-phosphate <=> 3-Phospho-D-glyceroyl phosphate. D-Glyceraldehyde 3-phosphate + Orthophosphate + NAD+ <=> 3-Phospho-D-glyceroyl phosphate + NADH + H+ (R01061, EC 1.2.1.12, 1.2.1.59). Catalysed by glyceraldehyde 3-phosphate dehydrogenase (phosphorylating): NIES3275_45170; glyceraldehyde-3-phosphate dehydrogenase (NAD(P)+) (phosphorylating): NIES3275_27100.
* D-Glyceraldehyde 3-phosphate <=> 3-Phospho-D-glyceroyl phosphate. D-Glyceraldehyde 3-phosphate + Orthophosphate + NADP+ <=> 3-Phospho-D-glyceroyl phosphate + NADPH + H+ (R01063, EC 1.2.1.59). Catalysed by glyceraldehyde-3-phosphate dehydrogenase (NAD(P)+) (phosphorylating): NIES3275_27100.
* D-Glyceraldehyde 3-phosphate + D-Fructose 6-phosphate <=> D-Erythrose 4-phosphate + D-Xylulose 5-phosphate. D-Fructose 6-phosphate + D-Glyceraldehyde 3-phosphate <=> D-Erythrose 4-phosphate + D-Xylulose 5-phosphate (R01067, EC 2.2.1.1). Catalysed by transketolase: NIES3275_08020.
* D-Glyceraldehyde 3-phosphate + Sedoheptulose 7-phosphate <=> D-Xylulose 5-phosphate + D-Ribose 5-phosphate. Sedoheptulose 7-phosphate + D-Glyceraldehyde 3-phosphate <=> D-Ribose 5-phosphate + D-Xylulose 5-phosphate (R01641, EC 2.2.1.1). Catalysed by transketolase: NIES3275_08020.
* D-Ribose 5-phosphate <=> 5-Phospho-alpha-D-ribose 1-diphosphate. ATP + D-Ribose 5-phosphate <=> AMP + 5-Phospho-alpha-D-ribose 1-diphosphate (R01049, EC 2.7.6.1). Catalysed by ribose-phosphate pyrophosphokinase: NIES3275_55120.
* D-Ribose 5-phosphate <=> D-Ribulose 5-phosphate (R01056, EC 5.3.1.6). Catalysed by ribose 5-phosphate isomerase A: NIES3275_41580.
* D-Glyceraldehyde 3-phosphate + Sedoheptulose 7-phosphate <=> D-Erythrose 4-phosphate + D-Fructose 6-phosphate. Sedoheptulose 7-phosphate + D-Glyceraldehyde 3-phosphate <=> D-Erythrose 4-phosphate + D-Fructose 6-phosphate (R08575, EC 2.2.1.2). Catalysed by transaldolase: NIES3275_43210, NIES3275_45140, NIES3275_74910.
* D-Fructose 6-phosphate <=> D-Fructose 1,6-bisphosphate. D-Fructose 1,6-bisphosphate + H2O <=> D-Fructose 6-phosphate + Orthophosphate (R00762, EC 3.1.3.11). Catalysed by fructose-1,6-bisphosphatase I: NIES3275_43220; fructose-1,6-bisphosphatase II / sedoheptulose-1,7-bisphosphatase: NIES3275_43310.
* D-Fructose 6-phosphate <=> D-Fructose 1,6-bisphosphate. Diphosphate + D-Fructose 6-phosphate <=> Orthophosphate + D-Fructose 1,6-bisphosphate (R00764, EC 2.7.1.90). Catalysed by ATP-dependent phosphofructokinase / diphosphate-dependent phosphofructokinase: NIES3275_01070, NIES3275_74660.
* 2-Oxoadipate <=> Glutaryl-CoA. 2-Oxoadipate + CoA + NAD+ <=> Glutaryl-CoA + CO2 + NADH + H+ (R01933, EC 1.2.1.-). Catalysed by dihydrolipoyl dehydrogenase: NIES3275_41250.
* Indole <=> L-Tryptophan. L-Serine + Indole <=> L-Tryptophan + H2O (R00674, EC 4.2.1.20). Catalysed by tryptophan synthase alpha chain: NIES3275_61760; tryptophan synthase beta chain: trpB.
* S-Adenosyl-L-methionine <=> S-Adenosylmethioninamine. S-Adenosyl-L-methionine + H+ <=> S-Adenosylmethioninamine + CO2 (R00178, EC 4.1.1.50). Catalysed by S-adenosylmethionine decarboxylase: NIES3275_52250.
* L-Arginine <=> Agmatine. L-Arginine <=> Agmatine + CO2 (R00566, EC 4.1.1.19). Catalysed by arginine decarboxylase: NIES3275_63890.
* Agmatine <=> Putrescine. Agmatine + H2O <=> Putrescine + Urea (R01157, EC 3.5.3.11). Catalysed by agmatinase: NIES3275_62700.
* Isocitrate <=> Oxalosuccinate. Isocitrate + NADP+ <=> Oxalosuccinate + NADPH + H+ (R01899, EC 1.1.1.42). Catalysed by isocitrate dehydrogenase: icd (NIES3275_49450).
* Oxalosuccinate <=> 2-Oxoglutarate. Oxalosuccinate <=> 2-Oxoglutarate + CO2 (R00268, EC 1.1.1.42). Catalysed by isocitrate dehydrogenase: icd.
* D-Glucose 1-phosphate <=> alpha-D-Glucose 6-phosphate (R00959, EC 5.4.2.2). Catalysed by phosphoglucomutase: NIES3275_21800.
* alpha-D-Glucose 6-phosphate <=> beta-D-Glucose 6-phosphate (R02739, EC 5.3.1.9). Catalysed by glucose-6-phosphate isomerase: NIES3275_43410.
* beta-D-Glucose 6-phosphate <=> D-Glucono-1,5-lactone 6-phosphate. beta-D-Glucose 6-phosphate + NADP+ <=> D-Glucono-1,5-lactone 6-phosphate + NADPH + H+ (R02736, EC 1.1.1.363, 1.1.1.49). Catalysed by glucose-6-phosphate 1-dehydrogenase: NIES3275_13280, zwf (NIES3275_43200).
* D-Glucono-1,5-lactone 6-phosphate <=> 6-Phospho-D-gluconate. D-Glucono-1,5-lactone 6-phosphate + H2O <=> 6-Phospho-D-gluconate (R02035, EC 3.1.1.31). Catalysed by 6-phosphogluconolactonase: NIES3275_64660.
* 6-Phospho-D-gluconate <=> D-Ribulose 5-phosphate. 6-Phospho-D-gluconate + NADP+ <=> D-Ribulose 5-phosphate + CO2 + NADPH + H+ (R01528, EC 1.1.1.44). Catalysed by 6-phosphogluconate dehydrogenase: NIES3275_36280.
* 6-Phospho-D-gluconate <=> D-Ribulose 5-phosphate. 6-Phospho-D-gluconate + NAD+ <=> D-Ribulose 5-phosphate + CO2 + NADH + H+ (R10221, EC 1.1.1.343). Catalysed by 6-phosphogluconate dehydrogenase: NIES3275_36280.
* beta-D-Glucose 6-phosphate <=> D-Glucono-1,5-lactone 6-phosphate. beta-D-Glucose 6-phosphate + NAD+ <=> D-Glucono-1,5-lactone 6-phosphate + NADH + H+ (R10907, EC 1.1.1.363). Catalysed by glucose-6-phosphate 1-dehydrogenase: NIES3275_13280, zwf.
* alpha-D-Glucose 6-phosphate <=> beta-D-Fructose 6-phosphate (R02740, EC 5.3.1.9). Catalysed by glucose-6-phosphate isomerase: NIES3275_43410.
* alpha-D-Glucose 6-phosphate <=> D-Fructose 6-phosphate (R13199, EC 5.3.1.9). Catalysed by glucose-6-phosphate isomerase: NIES3275_43410.
* D-Glucose 1-phosphate <=> D-Glucose 6-phosphate (R08639, EC 5.4.2.2). Catalysed by phosphoglucomutase: NIES3275_21800.
* D-Glucose 6-phosphate <=> D-Glucose. ATP + D-Glucose <=> ADP + D-Glucose 6-phosphate (R00299, EC 2.7.1.2). Catalysed by glucokinase: NIES3275_46510; glucokinase: NIES3275_60550.
* D-Gluconic acid <=> 6-Phospho-D-gluconate. ATP + D-Gluconic acid <=> ADP + 6-Phospho-D-gluconate (R01737, EC 2.7.1.12). Catalysed by gluconokinase: NIES3275_03060.
* D-Glucose 6-phosphate <=> D-Fructose 6-phosphate (R00771, EC 5.3.1.9). Catalysed by glucose-6-phosphate isomerase: NIES3275_43410.
* 1D-myo-Inositol 3-phosphate <=> myo-Inositol. 1D-myo-Inositol 3-phosphate + H2O <=> myo-Inositol + Orthophosphate (R01187, EC 3.1.3.25). Catalysed by myo-inositol-1(or 4)-monophosphatase: NIES3275_30890, NIES3275_41140.
* Starch <=> D-Glucose 1-phosphate. Starch + Orthophosphate <=> Amylose + D-Glucose 1-phosphate (R02111, EC 2.4.1.1). Catalysed by glycogen phosphorylase: NIES3275_53940, NIES3275_66450; 4-alpha-glucanotransferase: NIES3275_37250.
* Starch <=> Maltose + Dextrin. Starch <=> Dextrin + Maltose (R02112, EC 3.2.1.1, 3.2.1.133). Catalysed by alpha-amylase: NIES3275_05970; cyclomaltodextrinase / maltogenic alpha-amylase / neopullulanase: NIES3275_09080.
* Maltodextrin <=> Maltose. Maltodextrin + H2O <=> Maltose (R11262, EC 3.2.1.1, 3.2.1.133). Catalysed by alpha-amylase: NIES3275_05970; cyclomaltodextrinase / maltogenic alpha-amylase / neopullulanase: NIES3275_09080.
* alpha,alpha-Trehalose <=> D-Glucose. alpha,alpha-Trehalose + H2O <=> 2 D-Glucose (R00010, EC 3.2.1.28). Catalysed by alpha,alpha-trehalase: NIES3275_09560.
* L-Homoserine <=> O-Succinyl-L-homoserine. Succinyl-CoA + L-Homoserine <=> CoA + O-Succinyl-L-homoserine (R01777, EC 2.3.1.46). Catalysed by homoserine O-acetyltransferase/O-succinyltransferase: NIES3275_31380.
* Succinate <=> Succinyl-CoA. ATP + Succinate + CoA <=> ADP + Orthophosphate + Succinyl-CoA (R00405, EC 6.2.1.5). Catalysed by succinyl-CoA synthetase alpha subunit: NIES3275_23120; succinyl-CoA synthetase beta subunit: NIES3275_23110.
* Succinate <=> Fumarate. Quinone + Succinate <=> Hydroquinone + Fumarate (R02164, EC 1.3.5.1). Catalysed by succinate dehydrogenase flavoprotein subunit: NIES3275_54560; succinate dehydrogenase iron-sulfur subunit: NIES3275_05420.
* L-Threonine <=> Glycine. L-Threonine <=> Glycine + Acetaldehyde (R00751, EC 4.1.2.48). Catalysed by threonine aldolase: NIES3275_39510.
* L-Threonine <=> 2-Oxobutanoate. L-Threonine <=> 2-Oxobutanoate + Ammonia (R00996, EC 4.3.1.19). Catalysed by threonine dehydratase: NIES3275_14860.
* gamma-Carotene <=> Chlorobactene. gamma-Carotene + 2 Acceptor <=> Chlorobactene + 2 Reduced acceptor (R07541, EC 1.3.99.39). Catalysed by carotenoid phi-ring synthase / carotenoid chi-ring synthase: NIES3275_69960.
* (3R,2'S)-Myxol 2'-alpha-L-fucoside <=> (3S,2'S)-4-Ketomyxol 2'-alpha-L-fucoside. (3R,2'S)-Myxol 2'-alpha-L-fucoside + 2 Reduced acceptor + 2 Oxygen <=> (3S,2'S)-4-Ketomyxol 2'-alpha-L-fucoside + 2 Acceptor + 3 H2O (R07557, EC 1.14.99.64). Catalysed by beta-carotene/zeaxanthin 4-ketolase: NIES3275_48850.
* Geranyl diphosphate <=> all-trans-Nonaprenyl diphosphate. Geranyl diphosphate + 7 Isopentenyl diphosphate <=> all-trans-Nonaprenyl diphosphate + 7 Diphosphate (R09250, EC 2.5.1.84). Catalysed by all-trans-nonaprenyl-diphosphate synthase: sds.
* Links 3'-Hydroxyechinenone and Phoenicoxanthin. 3'-Hydroxyechinenone + 2 Reduced acceptor + 2 Oxygen <=> Phoenicoxanthin + 2 Acceptor + 3 H2O (R07566, EC 1.14.99.64). Catalysed by beta-carotene/zeaxanthin 4-ketolase: NIES3275_48850.
* Adonixanthin <=> Astaxanthin. Adonixanthin + 2 Reduced acceptor + 2 Oxygen <=> Astaxanthin + 2 Acceptor + 3 H2O (R07573, EC 1.14.99.64). Catalysed by beta-carotene/zeaxanthin 4-ketolase: NIES3275_48850.
* 3-Hydroxyechinenone <=> Phoenicoxanthin. 3-Hydroxyechinenone + 2 Reduced acceptor + 2 Oxygen <=> Phoenicoxanthin + 2 Acceptor + 3 H2O (R07567, EC 1.14.99.63). Catalysed by beta-carotene/zeaxanthin 4-ketolase: NIES3275_48850.
* Zeaxanthin <=> Adonixanthin. Zeaxanthin + 2 Reduced acceptor + 2 Oxygen <=> Adonixanthin + 2 Acceptor + 3 H2O (R07571, EC 1.14.99.64). Catalysed by beta-carotene/zeaxanthin 4-ketolase: NIES3275_48850.
* Links beta-Cryptoxanthin and 3'-Hydroxyechinenone. beta-Cryptoxanthin + 2 Reduced acceptor + 2 Oxygen <=> 3'-Hydroxyechinenone + 2 Acceptor + 3 H2O (R07564, EC 1.14.99.63). Catalysed by beta-carotene/zeaxanthin 4-ketolase: NIES3275_48850.
* beta-Cryptoxanthin <=> 3-Hydroxyechinenone. beta-Cryptoxanthin + 2 Reduced acceptor + 2 Oxygen <=> 3-Hydroxyechinenone + 2 Acceptor + 3 H2O (R07565, EC 1.14.99.64). Catalysed by beta-carotene/zeaxanthin 4-ketolase: NIES3275_48850.
* Penicillin <=> 6-Aminopenicillanate. Penicillin + H2O <=> Carboxylate + 6-Aminopenicillanate (R02170, EC 3.5.1.11). Catalysed by penicillin G amidase: NIES3275_44370.
* Penicillin <=> Penicilloic acid. Penicillin + H2O <=> Penicilloic acid (R06363, EC 3.5.2.6). Catalysed by beta-lactamase class A: NIES3275_23710, NIES3275_44410.
* Fe-coproporphyrin III <=> Coproporphyrin III. Fe-coproporphyrin III + 2 H+ <=> Coproporphyrin III + Fe2+ (R11329, EC 4.99.1.9). Catalysed by protoporphyrin/coproporphyrin ferrochelatase: NIES3275_53660, NIES3275_62540.
* Aminofructose 6-phosphate <=> Iminoerythrose 4-phosphate. Aminofructose 6-phosphate + D-Ribose 5-phosphate <=> Iminoerythrose 4-phosphate + Sedoheptulose 7-phosphate (R06590, EC 2.2.1.1). Catalysed by transketolase: NIES3275_08020.
* Cadaverine <=> 5-Aminopentanal. Cadaverine + H2O + Oxygen <=> 5-Aminopentanal + Ammonia + Hydrogen peroxide (R06740, EC 1.4.3.21). Catalysed by primary-amine oxidase: tynA.
* AMP <=> ADP. ATP + AMP <=> 2 ADP (R00127, EC 2.7.4.3). Catalysed by adenylate kinase: NIES3275_03810, NIES3275_64640.
* IMP <=> 1-(5'-Phosphoribosyl)-5-formamido-4-imidazolecarboxamide. IMP + H2O <=> 1-(5'-Phosphoribosyl)-5-formamido-4-imidazolecarboxamide (R01127, EC 3.5.4.10). Catalysed by phosphoribosylaminoimidazolecarboxamide formyltransferase / IMP cyclohydrolase: purH (NIES3275_14330).
* IMP <=> Xanthosine 5'-phosphate. IMP + NAD+ + H2O <=> Xanthosine 5'-phosphate + NADH + H+ (R01130, EC 1.1.1.205). Catalysed by IMP dehydrogenase: NIES3275_59970.
* Xanthosine 5'-phosphate <=> Xanthosine. Xanthosine 5'-phosphate + H2O <=> Xanthosine + Orthophosphate (R02719, EC 3.1.3.5). Catalysed by 5'/3'-nucleotidase: NIES3275_24820, NIES3275_42370.
* L-Asparagine <=> L-Aspartate. L-Asparagine + H2O <=> L-Aspartate + Ammonia (R00485, EC 3.5.1.1). Catalysed by L-asparaginase: NIES3275_04100; L-asparaginase / beta-aspartyl-peptidase: NIES3275_25020.
* Sulfate <=> Adenylyl sulfate. ATP + Sulfate <=> Diphosphate + Adenylyl sulfate (R00529, EC 2.7.7.4). Catalysed by sulfate adenylyltransferase: sat (NIES3275_02040).
* L-Asparagine <=> L-Aspartate. ATP + L-Aspartate + L-Glutamine + H2O <=> AMP + Diphosphate + L-Asparagine + L-Glutamate (R00578, EC 6.3.5.4). Catalysed by asparagine synthase (glutamine-hydrolysing): NIES3275_40750.
* Ethanol <=> Acetaldehyde. Ethanol + NAD+ <=> Acetaldehyde + NADH + H+ (R00754, EC 1.1.1.1). Catalysed by S-(hydroxymethyl)glutathione dehydrogenase / alcohol dehydrogenase: NIES3275_45230; alcohol dehydrogenase, propanol-preferring: NIES3275_14380.
* 5-Phosphoribosylamine <=> 5-Phospho-alpha-D-ribose 1-diphosphate. 5-Phosphoribosylamine + Diphosphate + L-Glutamate <=> L-Glutamine + 5-Phospho-alpha-D-ribose 1-diphosphate + H2O (R01072, EC 2.4.2.14). Catalysed by amidophosphoribosyltransferase: NIES3275_35670.
* beta-D-Glucose <=> beta-D-Glucose 6-phosphate. ATP + beta-D-Glucose <=> ADP + beta-D-Glucose 6-phosphate (R01600, EC 2.7.1.2). Catalysed by glucokinase: NIES3275_46510; glucokinase: NIES3275_60550.
* beta-D-Glucose <=> beta-D-Glucose 6-phosphate. Polyphosphate + beta-D-Glucose <=> Polyphosphate + beta-D-Glucose 6-phosphate (R02187, EC 2.7.1.63). Catalysed by polyphosphate glucokinase: NIES3275_07410.
* alpha-D-Glucose <=> alpha-D-Glucose 6-phosphate. ATP + alpha-D-Glucose <=> ADP + alpha-D-Glucose 6-phosphate (R01786, EC 2.7.1.2). Catalysed by glucokinase: NIES3275_46510; glucokinase: NIES3275_60550.
* alpha-D-Glucose <=> alpha-D-Glucose 6-phosphate. Polyphosphate + alpha-D-Glucose <=> Polyphosphate + alpha-D-Glucose 6-phosphate (R02189, EC 2.7.1.63). Catalysed by polyphosphate glucokinase: NIES3275_07410.
* N-Acetylornithine <=> N-Acetyl-L-glutamate 5-semialdehyde. N-Acetylornithine + 2-Oxoglutarate <=> N-Acetyl-L-glutamate 5-semialdehyde + L-Glutamate (R02283, EC 2.6.1.11). Catalysed by acetylornithine/N-succinyldiaminopimelate aminotransferase: NIES3275_50990.
* Bilirubin <=> Biliverdin. Bilirubin + NAD+ <=> Biliverdin + NADH + H+ (R02391, EC 1.3.1.24). Catalysed by biliverdin reductase: NIES3275_22580.
* Bilirubin <=> Biliverdin. Bilirubin + NADP+ <=> Biliverdin + NADPH + H+ (R02393, EC 1.3.1.24). Catalysed by biliverdin reductase: NIES3275_22580.
* 5-Phosphoribosylamine <=> 5'-Phosphoribosylglycinamide. ATP + 5-Phosphoribosylamine + Glycine <=> ADP + Orthophosphate + 5'-Phosphoribosylglycinamide (R04144, EC 6.3.4.13). Catalysed by phosphoribosylamine---glycine ligase: NIES3275_17510.
* 5'-Phosphoribosylglycinamide <=> 5'-Phosphoribosyl-N-formylglycinamide. 10-Formyltetrahydrofolate + 5'-Phosphoribosylglycinamide <=> Tetrahydrofolate + 5'-Phosphoribosyl-N-formylglycinamide (R04325, EC 2.1.2.2). Catalysed by phosphoribosylglycinamide formyltransferase 1: NIES3275_00470.
* 5'-Phosphoribosyl-N-formylglycinamide <=> 2-(Formamido)-N1-(5'-phosphoribosyl)acetamidine. ATP + 5'-Phosphoribosyl-N-formylglycinamide + L-Glutamine + H2O <=> ADP + Orthophosphate + 2-(Formamido)-N1-(5'-phosphoribosyl)acetamidine + L-Glutamate (R04463, EC 6.3.5.3). Catalysed by phosphoribosylformylglycinamidine synthase subunit PurS: NIES3275_74460; phosphoribosylformylglycinamidine synthase subunit PurQ / glutaminase: NIES3275_74450; phosphoribosylformylglycinamidine synthase subunit PurL: NIES3275_35660.
* 2-(Formamido)-N1-(5'-phosphoribosyl)acetamidine <=> Aminoimidazole ribotide. ATP + 2-(Formamido)-N1-(5'-phosphoribosyl)acetamidine <=> ADP + Orthophosphate + Aminoimidazole ribotide (R04208, EC 6.3.3.1). Catalysed by phosphoribosylformylglycinamidine cyclo-ligase: NIES3275_00410.
* Aminoimidazole ribotide <=> 5-Carboxyamino-1-(5-phospho-D-ribosyl)imidazole. ATP + Aminoimidazole ribotide + HCO3- <=> ADP + Orthophosphate + 5-Carboxyamino-1-(5-phospho-D-ribosyl)imidazole (R07404, EC 6.3.4.18). Catalysed by 5-(carboxyamino)imidazole ribonucleotide synthase: NIES3275_55890.
* 5-Carboxyamino-1-(5-phospho-D-ribosyl)imidazole <=> 1-(5-Phospho-D-ribosyl)-5-amino-4-imidazolecarboxylate (R07405, EC 5.4.99.18). Catalysed by 5-(carboxyamino)imidazole ribonucleotide mutase: NIES3275_63400.
* 1-(5-Phospho-D-ribosyl)-5-amino-4-imidazolecarboxylate <=> 1-(5'-Phosphoribosyl)-5-amino-4-(N-succinocarboxamide)-imidazole. ATP + 1-(5-Phospho-D-ribosyl)-5-amino-4-imidazolecarboxylate + L-Aspartate <=> ADP + Orthophosphate + 1-(5'-Phosphoribosyl)-5-amino-4-(N-succinocarboxamide)-imidazole (R04591, EC 6.3.2.6). Catalysed by phosphoribosylaminoimidazole-succinocarboxamide synthase: NIES3275_26230.
* 1-(5'-Phosphoribosyl)-5-amino-4-(N-succinocarboxamide)-imidazole <=> 1-(5'-Phosphoribosyl)-5-amino-4-imidazolecarboxamide. 1-(5'-Phosphoribosyl)-5-amino-4-(N-succinocarboxamide)-imidazole <=> Fumarate + 1-(5'-Phosphoribosyl)-5-amino-4-imidazolecarboxamide (R04559, EC 4.3.2.2). Catalysed by adenylosuccinate lyase: NIES3275_62570.
* 1-(5'-Phosphoribosyl)-5-amino-4-imidazolecarboxamide <=> 1-(5'-Phosphoribosyl)-5-formamido-4-imidazolecarboxamide. 10-Formyltetrahydrofolate + 1-(5'-Phosphoribosyl)-5-amino-4-imidazolecarboxamide <=> Tetrahydrofolate + 1-(5'-Phosphoribosyl)-5-formamido-4-imidazolecarboxamide (R04560, EC 2.1.2.3). Catalysed by phosphoribosylaminoimidazolecarboxamide formyltransferase / IMP cyclohydrolase: purH.
* 5'-Phosphoribosylglycinamide <=> 5'-Phosphoribosyl-N-formylglycinamide. Formate + ATP + 5'-Phosphoribosylglycinamide <=> ADP + Orthophosphate + 5'-Phosphoribosyl-N-formylglycinamide (R06974, EC 6.3.1.21). Catalysed by phosphoribosylglycinamide formyltransferase 2: NIES3275_23690.
* Chlorophyllide <=> Protochlorophyllide. Chlorophyllide + NADP+ <=> Protochlorophyllide + NADPH + H+ (R03845, EC 1.3.1.33). Catalysed by protochlorophyllide reductase: NIES3275_62590.
* Chlorophyllide <=> Protochlorophyllide. Chlorophyllide + Oxidized ferredoxin + 2 ADP + 2 Orthophosphate <=> Protochlorophyllide + Reduced ferredoxin + 2 ATP + 2 H2O (R06282, EC 1.3.7.7). Catalysed by light-independent protochlorophyllide reductase subunit L: chlL (NIES3275_74420); light-independent protochlorophyllide reductase subunit N: NIES3275_74400; light-independent protochlorophyllide reductase subunit B: NIES3275_54120.
* Chlorophyllide <=> Chlorophyll a. Chlorophyllide + Phytyl diphosphate <=> Chlorophyll a + Diphosphate (R06284, EC 2.5.1.62). Catalysed by chlorophyll/bacteriochlorophyll a synthase: chlG (NIES3275_59010).
* Chlorophyllide b <=> Chlorophyll b. Chlorophyllide b + Phytyl diphosphate <=> Chlorophyll b + Diphosphate (R09067, EC 2.5.1.62). Catalysed by chlorophyll/bacteriochlorophyll a synthase: chlG.
* Bacteriochlorophyllide a <=> Geranylgeranyl bacteriochlorophyllide a. Geranylgeranyl diphosphate + Bacteriochlorophyllide a <=> Geranylgeranyl bacteriochlorophyllide a + Diphosphate (R11514, EC 2.5.1.133). Catalysed by chlorophyll/bacteriochlorophyll a synthase: chlG.
* Divinyl chlorophyllide a <=> Divinylprotochlorophyllide. Divinyl chlorophyllide a + NADP+ <=> Divinylprotochlorophyllide + NADPH + H+ (R06286, EC 1.3.1.33). Catalysed by protochlorophyllide reductase: NIES3275_62590.
* Diplopterol <=> Squalene. Squalene + H2O <=> Diplopterol (R07323, EC 4.2.1.129). Catalysed by squalene-hopene/tetraprenyl-beta-curcumene cyclase: NIES3275_25380.
* Bacteriochlorophyll a <=> Geranylgeranyl bacteriochlorophyllide a. Bacteriochlorophyll a + 3 NADP+ <=> Geranylgeranyl bacteriochlorophyllide a + 3 NADPH + 3 H+ (R11226, EC 1.3.1.111). Catalysed by geranylgeranyl diphosphate/geranylgeranyl-bacteriochlorophyllide a reductase: NIES3275_45960.
* D-Fructose <=> D-Fructose 6-phosphate. ATP + D-Fructose <=> ADP + D-Fructose 6-phosphate (R00760, EC 2.7.1.4). Catalysed by fructokinase: NIES3275_01190.
* UDP-glucose <=> Sucrose 6'-phosphate. UDP-glucose + D-Fructose 6-phosphate <=> UDP + Sucrose 6'-phosphate (R00766, EC 2.4.1.14). Catalysed by sucrose-phosphate synthase: sps (NIES3275_68250).
* Sucrose 6'-phosphate <=> Sucrose. Sucrose 6'-phosphate + H2O <=> Sucrose + Orthophosphate (R00805, EC 3.1.3.24). Catalysed by sucrose-6-phosphatase: NIES3275_14850.
* Sucrose <=> D-Fructose. Sucrose + H2O <=> D-Fructose + D-Glucose (R00801, EC 3.2.1.20). Catalysed by alpha-glucosidase: NIES3275_11110.
* Sucrose <=> UDP-glucose. UDP-glucose + D-Fructose <=> UDP + Sucrose (R00806, EC 2.4.1.13). Catalysed by sucrose synthase: NIES3275_08980, NIES3275_45610.
* Links UDP-glucose and UDP-6-sulfoquinovose. UDP-glucose + Sulfite <=> UDP-6-sulfoquinovose + H2O (R05775, EC 3.13.1.1). Catalysed by UDP-sulfoquinovose synthase: NIES3275_26290.
* Prephytoene diphosphate <=> all-trans-Phytoene + Diphosphate (R07270, EC 2.5.1.32). Catalysed by 15-cis-phytoene synthase: NIES3275_00220.
* Enzyme N6-(dihydrolipoyl)lysine + NAD+ <=> Enzyme N6-(lipoyl)lysine + NADH + H+ (R07618, EC 1.8.1.4). Catalysed by dihydrolipoyl dehydrogenase: NIES3275_41250.

[Other genes on the map]
* NIES3275_60100: fatty acid/phospholipid synthesis protein PlsX [K03621; EC 2.3.1.274]

[Modules complete in this genome]
* Lysine biosynthesis, DAP aminotransferase pathway, aspartate => lysine (M00527)
* Tocopherol/tocotorienol biosynthesis, homogentisate + phytyl/geranylgeranyl-PP => tocopherol/tocotorienol (M00112)
* Cysteine biosynthesis, serine => cysteine (M00021)
* Tryptophan biosynthesis, chorismate => tryptophan (M00023)
* C10-C20 isoprenoid biosynthesis, bacteria (M00364)
* Threonine biosynthesis, aspartate => homoserine => threonine (M00018)
* Heme biosynthesis, plants and bacteria, glutamate => heme (M00121)
* C5 isoprenoid biosynthesis, non-mevalonate pathway (M00096)
* Lycopene biosynthesis, geranylgeranyl-PP => lycopene (M00097)
* Trehalose biosynthesis, D-glucose-1P => trehalose (M00565)
* Leucine biosynthesis, 2-oxoisovalerate => 2-oxoisocaproate (M00432)
* dTDP-L-Rha biosynthesis, Glc-1P => dTDP-L-Rha (M00793)
* Phylloquinone biosynthesis, chorismate (+ phytyl-PP) => phylloquinol (M00932)
* Ornithine-ammonia cycle (M00978)
* Zeaxanthin biosynthesis, lycopene => beta-carotene => zeaxanthin (M01045)
